TCA cycle in an organism or community that the file does not name
Subsystem of SRR9219910.asm1 (Gibbons-Lab/2021_microbiome_course_data), a genome-scale metabolic model of an organism or community that the file does not name. It holds 4 reactions and 7 genes.
The model file names no subsystems; reactions are grouped by the subsystem or pathway that their identifiers have in BiGG, VMH, KEGG or MetaCyc, so a group may be only a fragment of its pathway.

1. FRD5, EC 1.3.99.1
   Fumarate + Menaquinol 6 → Menaquinone 6 + Succinate  (cytosol)
   Genes: k141_209_21
   MetaNetX MNXR99640

2. Pyruvate carboxylase (PC), EC 6.4.1.1
   ATP + Bicarbonate + Pyruvate → ADP + H+ + Oxaloacetate + Phosphate  (cytosol)
   Genes: k141_72_11 or k141_72_12
   Rhea 20844, 20845; KEGG R00344; MetaNetX MNXR102391

3. Pyruvate dehydrogenase (dihydrolipoamide dehydrogenase) reversible (PDHcr), EC 1.8.1.4
   Dihydrolipoamide + NAD+ → H+ + Lipoamide + NADH  (cytosol)
   Genes: k141_134_6 or k141_188_100 or k141_32_24
   Rhea 33059, 33060; KEGG R01698; MetaNetX MNXR100066

4. Oxoglutarate dehydrogenase (lipoamide) (AKGDa), EC 1.2.4.2
   2-Oxoglutarate + H+ + Lipoamide ⇌ CO2 + S Succinyldihydrolipoamide  (cytosol)
   Genes: k141_125_24
   MetaNetX MNXR95657

Genes: k141_125_24, k141_209_21, k141_72_11, k141_72_12, k141_134_6, k141_188_100, k141_32_24